Fatty Acid Degradation in an organism or community that the file does not name
Subsystem of 1496.2542.PATRIC.KEGGprot.bhi (csbl/cdifficile_diet_interactions), a genome-scale metabolic model of an organism or community that the file does not name. It holds 8 reactions and 17 genes.
The model file names no subsystems; reactions are grouped by the subsystem or pathway that their identifiers have in BiGG, VMH, KEGG or MetaCyc, so a group may be only a fragment of its pathway.
Gene identifiers with a prefix, such as nth:Nther_1881, appear to be sequence matches in KEGG and can belong to other species.

- FAD + Butyryl-CoA ⇌ Crotonyl-CoA + FADH2 in the cytosol. Butanoyl-CoA:oxygen 2-oxidoreductase (EC 1.3.3.6, 1.3.8.1, 1.3.99.-), encoded by nth:Nther_1881 or psyt:DSAG12_01122 or ctc:CTC_01387 or cdc:CD196_0931 or acac:EYQ97_00785 or fnu:FN1424.
- H2O + Crotonyl-CoA ⇌ (S)-3-Hydroxybutyryl-CoA in the cytosol. Probable Enoyl-Coa Hydratase/Isomerase (EC 4.2.1.-, 4.2.1.17, 4.2.1.55), encoded by cdc:CD196_0934 or pdc:CDIF630_00919.
- (2E)-Dodecenoyl-CoA + FADH2 → Lauroyl-CoA + FAD in the cytosol. Lauroyl-CoA:(acceptor) 2,3-oxidoreductase (EC 1.3.3.6, 1.3.99.-, 1.3.99.13), encoded by psyt:DSAG12_01122.
- (2E)-Octenoyl-CoA + FADH2 → Octanoyl-CoA + FAD in the cytosol. Octanoyl-CoA:oxygen 2-oxidoreductase (EC 1.3.3.6, 1.3.99.-, 1.3.99.13), encoded by psyt:DSAG12_01122.
- (2E)-Decenoyl-CoA + FADH2 → Decanoyl-CoA + FAD in the cytosol. Decanoyl-CoA:(acceptor) 2,3-oxidoreductase (EC 1.3.3.6, 1.3.99.-, 1.3.99.13), encoded by psyt:DSAG12_01122.
- 1-Alcohol + NAD ⇌ RCHO + NADH + H+ in the cytosol. primary_alcohol:NAD+ oxidoreductase (EC 1.1.1.1, 1.1.1.71), encoded by pdc:CDIF630_03291 or toc:Toce_0214 or pfu:PF0075 or cdc:CD196_0353 or cdc:CD196_2753.
- H2O + NAD + RCHO ⇌ Fatty acid + NADH + 2 H+ in the cytosol. Aldehyde:NAD+ oxidoreductase (EC 1.2.1.3, 1.2.1.5), encoded by cdc:CD196_2070.
- 2 Acetyl-CoA ⇌ CoA + Acetoacetyl-CoA in the cytosol. Acetyl-Coa C-Acyltransferase, Putative / 3-Ketoacyl-Coa Thiolase, Putative (EC 2.3.1.9), encoded by cdc:CD196_2758 or cdf:CD630_10590 or cdc:CD196_2517.